Fatty acid elongation in mitochondria in Homo sapiens
Subsystem of S1SBMLmodel (Benjamin-Reyes-S/MitoCore-curation-workflow), a genome-scale metabolic model of Homo sapiens. It holds 7 reactions and 2 genes.

1. MECR16C MitoCore trans-Hexadec-2-enoyl-CoA + NADPH + H+ --> Palmitoyl-CoA + NADP+, EC 1.3.1.38
   (S)-3-Hydroxyhexadecanoyl-CoA + NADPH + H → Palmitoyl-CoA + NADP  (mitochondrion)
   Genes: MECR
   KEGG R01278

2. ACOT2 MitoCore Palmitoyl-CoA + H2O --> CoA + Hexadecanoic acid, EC 3.1.2.2
   Palmitoyl-CoA + H2O → CoA + Hexadecanoic acid  (mitochondrion)
   Genes: ACOT2
   KEGG R01274

3. MECR14C MitoCore trans-Tetradec-2-enoyl-CoA + NADPH + H+ --> Tetradecanoyl-CoA + NADP+, EC 1.3.1.38
   trans-Tetradec-2-enoyl-CoA + NADPH + H → Tetradecanoyl-CoA + NADP  (mitochondrion)
   Genes: MECR
   KEGG R03989

4. r0638 Lauroyl-CoA + NADP+ --> 2-trans-Dodecenoyl-CoA + NADPH + H+, EC 1.3.1.38
   H + NADPH + 2-trans-Dodecenoyl-CoA → NADP + Lauroyl-CoA  (mitochondrion)
   Genes: MECR
   KEGG R03856

5. r0735 Decanoyl-CoA + NADP+ --> trans-Dec-2-enoyl-CoA + NADPH + H+, EC 1.3.1.38
   H + NADPH + trans-Dec-2-enoyl-CoA → NADP + Decanoyl-CoA  (mitochondrion)
   Genes: MECR
   KEGG R04753

6. r0633 Octanoyl-CoA + NADP+ --> trans-Oct-2-enoyl-CoA + NADPH + H+, EC 1.3.1.38
   H + NADPH + trans-Oct-2-enoyl-CoA → NADP + Octanoyl-CoA  (mitochondrion)
   Genes: MECR
   KEGG R03776

7. r0791 trans-Hex-2-enoyl-CoA + NADPH + H+ --> Hexanoyl-CoA + NADP+, EC 1.3.1.38
   H + NADPH + trans-Hex-2-enoyl-CoA → NADP + Hexanoyl-CoA  (mitochondrion)
   Genes: MECR
   KEGG R06985

Genes: ACOT2, MECR